KBase model GCF_000463355.1: Purine metabolism
Organism: Streptococcus intermedius B196
44 reactions and 33 genes.
The model file names no subsystems; reactions are grouped by the subsystem or pathway that their identifiers have in BiGG, VMH, KEGG or MetaCyc, so a group may be only a fragment of its pathway.

1. inosine:phosphate alpha-D-ribosyltransferase (rxn01358_c0), EC 2.4.2.1, 2.4.2.15
   Phosphate + Inosine <=> HYXN + Ribose 1-phosphate  (cytosol)
   Genes: SIR_RS14925 and SIR_RS14920
   KEGG R01863

2. IMP:diphosphate phospho-D-ribosyltransferase (rxn00836_c0), EC 2.4.2.8
   PRPP + HYXN => PPi + H+ + IMP  (cytosol)
   Genes: SIR_RS09805
   KEGG R01132

3. IMP:L-aspartate ligase (GDP-forming) (rxn00838_c0), EC 6.3.4.4
   GTP + L-Aspartate + IMP => Phosphate + GDP + 2 H+ + Adenylosuccinate  (cytosol)
   Genes: SIR_RS10490
   KEGG R01135

4. N6-(1,2-dicarboxyethyl)AMP AMP-lyase (fumarate-forming) (rxn00800_c0), EC 4.3.2.2
   Adenylosuccinate <=> AMP + Fumarate  (cytosol)
   Genes: SIR_RS10075
   KEGG R01083

5. 1-(5'-Phosphoribosyl)-5-amino-4-(N-succinocarboxamide)-imidazole AMP-lyase (rxn03136_c0), EC 4.3.2.2
   SAICAR <=> H+ + Fumarate + AICAR  (cytosol)
   Genes: SIR_RS10075
   KEGG R04559

6. 10-Formyltetrahydrofolate:5'-phosphoribosyl-5-amino-4-imidazolecarboxamide formyltransferase (rxn03137_c0), EC 2.1.2.3
   10-Formyltetrahydrofolate + AICAR <=> Tetrahydrofolate + FAICAR  (cytosol)
   Genes: SIR_RS10005
   KEGG R04560

7. 10-Formyltetrahydrofolate:5'-phosphoribosylglycinamide formyltransferase (rxn03004_c0), EC 2.1.2.2
   10-Formyltetrahydrofolate + GAR <=> H+ + Tetrahydrofolate + N-Formyl-GAR  (cytosol)
   Genes: SIR_RS09995
   KEGG R04325

8. 5'-Phosphoribosylformylglycinamide:L-glutamine amido-ligase (ADP-forming) (rxn03084_c0), EC 6.3.5.3
   H2O + ATP + L-Glutamine + N-Formyl-GAR => ADP + Phosphate + L-Glutamate + H+ + 5'-Phosphoribosylformylglycinamidine  (cytosol)
   Genes: SIR_RS09975
   KEGG R04463

9. 2-(Formamido)-N1-(5-phosphoribosyl)acetamidine cyclo-ligase (ADP-forming) (rxn02937_c0), EC 6.3.3.1
   ATP + 5'-Phosphoribosylformylglycinamidine <=> ADP + Phosphate + H+ + AIR  (cytosol)
   Genes: SIR_RS09990
   KEGG R04208

10. IMP 1,2-hydrolase (decyclizing) (rxn00832_c0), EC 2.1.2.3, 3.5.4.10
   H2O + IMP <=> FAICAR  (cytosol)
   Genes: SIR_RS10005
   KEGG R01127

11. IMP:NAD+ oxidoreductase (rxn00834_c0), EC 1.1.1.205
   H2O + NAD + IMP <=> NADH + H+ + XMP  (cytosol)
   Genes: SIR_RS19410
   KEGG R01130

12. Xanthosine-5'-phosphate:L-glutamine amido-ligase (AMP-forming) (rxn00917_c0), EC 6.3.5.2
   H2O + ATP + L-Glutamine + XMP => PPi + AMP + L-Glutamate + 3 H+ + GMP  (cytosol)
   KEGG R01231

13. inosine-5'-phosphate:NADP+ oxidoreductase (aminating) (rxn00837_c0), EC 1.6.6.8, 1.7.1.7
   NADPH + 2 H+ + GMP => NADP + NH3 + IMP  (cytosol)
   Genes: SIR_RS13755
   KEGG R01134

14. ATP:GMP phosphotransferase (rxn00239_c0), EC 2.7.4.8
   ATP + H+ + GMP <=> ADP + GDP  (cytosol)
   Genes: SIR_RS16360
   KEGG R00332

15. Deoxyinosine:orthophosphate ribosyltransferase (rxn01985_c0), EC 2.4.2.1, 2.4.2.4
   Phosphate + Deoxyinosine <=> HYXN + deoxyribose-1-phosphate  (cytosol)
   Genes: SIR_RS14925 and SIR_RS14920
   KEGG R02748

16. Deoxyadenosine:orthophosphate ribosyltransferase (rxn01859_c0), EC 2.4.2.1
   Phosphate + Deoxyadenosine <=> Adenine + deoxyribose-1-phosphate  (cytosol)
   Genes: SIR_RS14925 and SIR_RS14920
   KEGG R02557

17. AMP:diphosphate phospho-D-ribosyltransferase (rxn00139_c0), EC 2.4.2.7, 2.4.2.8
   PRPP + Adenine => PPi + AMP + H+  (cytosol)
   Genes: SIR_RS12300
   KEGG R00190

18. Adenosine:phosphate alpha-D-ribosyltransferase (rxn01138_c0), EC 2.4.2.1
   Phosphate + Adenosine <=> Adenine + Ribose 1-phosphate  (cytosol)
   Genes: SIR_RS14925 and SIR_RS14920
   KEGG R01561

19. guanosine:phosphate alpha-D-ribosyltransferase (rxn01548_c0), EC 2.4.2.1, 2.4.2.15
   Phosphate + Guanosine <=> Guanine + Ribose 1-phosphate  (cytosol)
   Genes: SIR_RS14925 and SIR_RS14920
   KEGG R02147

20. GMP:diphosphate 5-phospho-alpha-D-ribosyltransferase (rxn00915_c0), EC 2.4.2.22, 2.4.2.7, 2.4.2.8
   PRPP + Guanine => PPi + H+ + GMP  (cytosol)
   Genes: SIR_RS09805
   KEGG R01229

21. Deoxyguanosine:orthophosphate ribosyltransferase (rxn01446_c0), EC 2.4.2.1, 2.4.2.4
   Phosphate + Deoxyguanosine <=> Guanine + deoxyribose-1-phosphate  (cytosol)
   Genes: SIR_RS14925 and SIR_RS14920
   KEGG R01969

22. Xanthosine:orthophosphate ribosyltransferase (rxn01649_c0), EC 2.4.2.-, 2.4.2.1
   Phosphate + Xanthosine <=> XAN + Ribose 1-phosphate  (cytosol)
   Genes: SIR_RS14925 and SIR_RS14920
   KEGG R02297

23. XMP:pyrophosphate phosphoribosyltransferase (rxn01544_c0), EC 2.4.2.22, 2.4.2.8
   PRPP + XAN => PPi + H+ + XMP  (cytosol)
   Genes: SIR_RS09805 or SIR_RS13750
   KEGG R02142

24. ATP:AMP phosphotransferase (rxn00097_c0), EC 2.7.4.3
   ATP + AMP + H+ <=> 2 ADP  (cytosol)
   Genes: SIR_RS18625
   KEGG R00127

25. 1-(5-Phospho-D-ribosyl)-5-amino-4-imidazolecarboxylate carboxy-lyase (rxn02938_c0), EC 4.1.1.21
   H+ + 5'-Phosphoribosyl-4-carboxy-5-aminoimidazole => CO2 + AIR  (cytosol)
   Genes: (SIR_RS10045 and SIR_RS10065 and SIR_RS10040) or (SIR_RS10045 and SIR_RS10065) or SIR_RS10040
   KEGG R04209

26. 2'-Deoxyguanosine 5'-triphosphate:oxydized-thioredoxin 2'-oxidoreductase (rxn05234_c0), EC 1.17.4.2
   GTP + trdrd => H2O + dGTP + trdox  (cytosol)
   Genes: SIR_RS18895
   KEGG R02020

27. dGTP triphosphohydrolase (rxn01352_c0), EC 3.1.5.1
   H2O + dGTP <=> Deoxyguanosine + Triphosphate  (cytosol)
   Genes: SIR_RS15400
   KEGG R01856

28. ATP:dGDP phosphotransferase (rxn01353_c0), EC 2.7.4.6
   ATP + dGDP <=> ADP + dGTP  (cytosol)
   Genes: SIR_RS14195
   KEGG R01857

29. rxn04457 (rxn04457_c0)
   5-Hydroxy-2-oxo-4-ureido-2,5-dihydro-1H-imidazole-5-carboxylate => CO2 + (R)-Allantoin  (cytosol)
   KEGG R06605

30. 5-phosphoribosylamine:diphosphate phospho-alpha-D-ribosyltransferase (glutamate-amidating) (rxn00790_c0), EC 2.4.2.14
   H2O + L-Glutamine + PRPP => PPi + L-Glutamate + H+ + 5-Phosphoribosylamine  (cytosol)
   Genes: SIR_RS09985
   KEGG R01072

31. 5-Phospho-D-ribosylamine:glycine ligase (ADP-forming) (rxn02895_c0), EC 6.3.4.13
   ATP + Glycine + 5-Phosphoribosylamine => ADP + Phosphate + H+ + GAR  (cytosol)
   Genes: SIR_RS10035
   KEGG R04144

32. ATP:GDP phosphotransferase (rxn00237_c0), EC 2.7.4.6
   ATP + GDP <=> ADP + GTP  (cytosol)
   Genes: SIR_RS14195
   KEGG R00330

33. ATP:(d)GMP phosphotransferase (rxn01509_c0), EC 2.7.4.12, 2.7.4.8
   ATP + H+ + dGMP <=> ADP + dGDP  (cytosol)
   Genes: SIR_RS16360
   KEGG R02090

34. 1-(5-Phosphoribosyl)-5-amino-4-carboxyimidazole:L-aspartate ligase (ADP-forming) (rxn03147_c0), EC 6.3.2.6
   ATP + L-Aspartate + 5'-Phosphoribosyl-4-carboxy-5-aminoimidazole => ADP + Phosphate + H+ + SAICAR  (cytosol)
   Genes: SIR_RS09970
   KEGG R04591

35. ATP:IDP phosphotransferase (rxn00515_c0), EC 2.7.4.6
   ATP + IDP <=> ADP + ITP  (cytosol)
   Genes: SIR_RS14195
   KEGG R00722

36. ADPribose ribophosphohydrolase (rxn00775_c0), EC 3.6.1.-, 3.6.1.13, 3.6.1.21
   H2O + ADPribose => AMP + 2 H+ + ribose-5-phosphate  (cytosol)
   Genes: SIR_RS14215 and SIR_RS15725
   KEGG R01054_C00117xC03736

37. 2'-Deoxyadenosine 5'-diphosphate:oxidized-thioredoxin 2'-oxidoreductase (rxn05231_c0), EC 1.17.4.1
   ADP + trdrd => H2O + dADP + trdox  (cytosol)
   Genes: SIR_RS15060 and SIR_RS19020 and SIR_RS15050
   KEGG R02017

38. ATP:dAMP phosphotransferase (rxn01127_c0), EC 2.7.4.11, 2.7.4.3
   ATP + H+ + dAMP <=> ADP + dADP  (cytosol)
   Genes: SIR_RS18625
   KEGG R01547

39. ATP:dADP phosphotransferase (rxn00839_c0), EC 2.7.4.6
   ATP + dADP <=> ADP + dATP  (cytosol)
   Genes: SIR_RS14195
   KEGG R01137

40. ATP:GTP 3'-diphosphotransferase (rxn00303_c0), EC 2.7.6.5
   ATP + GTP <=> AMP + 2 H+ + Guanosine 5'-triphosphate,3'-diphosphate  (cytosol)
   Genes: SIR_RS17955 or SIR_RS12635
   KEGG R00429

41. ATP diphosphate-lyase (cyclizing; 3',5'-cyclic-AMP-forming) (rxn00065_c0), EC 4.6.1.1
   ATP => PPi + H+ + cAMP  (cytosol)
   Genes: SIR_RS12630 or SIR_RS12630
   KEGG R00089

42. 2'-Deoxyguanosine 5'-diphosphate:oxidized-thioredoxin 2'-oxidoreductase (rxn05233_c0), EC 1.17.4.1
   GDP + trdrd => H2O + dGDP + trdox  (cytosol)
   Genes: SIR_RS15060 and SIR_RS19020 and SIR_RS15050
   KEGG R02019

43. ATP:carbamate phosphotransferase (rxn00114_c0), EC 2.7.2.2
   ATP + CO2 + NH3 <=> ADP + 2 H+ + Carbamoylphosphate  (cytosol)
   Genes: SIR_RS15525
   KEGG R00150

44. 2'-Deoxyadenosine 5'-triphosphate:oxydized-thioredoxin 2'-oxidoreductase (rxn05232_c0), EC 1.17.4.2
   ATP + trdrd => H2O + dATP + trdox  (cytosol)
   Genes: SIR_RS18895
   KEGG R02014

Genes: SIR_RS09805, SIR_RS14925, SIR_RS14920, SIR_RS10075, SIR_RS13755, SIR_RS18625, SIR_RS10045, SIR_RS10065, SIR_RS10040, SIR_RS18895, SIR_RS12300, SIR_RS09985, SIR_RS14195, SIR_RS10490, SIR_RS15400, SIR_RS16360, SIR_RS09970, SIR_RS13750, SIR_RS10005, SIR_RS14215, SIR_RS15725, SIR_RS10035, SIR_RS15060, SIR_RS19020, SIR_RS15050, SIR_RS17955, SIR_RS12635, SIR_RS12630, SIR_RS09990, SIR_RS19410, SIR_RS09975, SIR_RS15525, SIR_RS09995